D-Alanine metabolism in Sinorhizobium medicae (strain WSM419)
Subsystem of Path2Models BMID000000141224, a genome-scale metabolic model of Sinorhizobium medicae (strain WSM419). It holds 3 reactions and 16 genes.
The model assigns no subsystems; reactions are grouped by the KEGG pathway of their KEGG reaction, so a group may be only a fragment of its pathway. Arrows are two-way because the pipeline did not curate directions.

1. D-alanine:D-alanine ligase (ADP-forming), EC 6.3.2.4
   H(+) + D-alanyl-D-alanine + ADP + phosphate ⇌ 2 D-alanine zwitterion + ATP  (intracellular)
   Genes: Smed_2077 or MetaCyc_GJAL_2109_MONOMER

2. D-Alanine:2-oxoglutarate aminotransferase, EC 2.6.1.21
   pyruvate + D-glutamate ⇌ D-alanine zwitterion + 2-oxoglutarate  (intracellular)
   Genes: Smed_1094 or Smed_5171 or MetaCyc_GJAL_1113_MONOMER

3. alanine racemase, EC 5.1.1.1
   D-alanine zwitterion ⇌ L-alanine zwitterion  (intracellular)
   Genes: Smed_0730 or MetaCyc_GJAL_296_MONOMER or MetaCyc_GJAL_740_MONOMER or MetaCyc_GJAL_2350_MONOMER or MetaCyc_GJAL_2807_MONOMER or MetaCyc_GJAL_5518_MONOMER or MetaCyc_GJAL_3874_MONOMER or MetaCyc_GJAL_4177_MONOMER or MetaCyc_GJAL_4219_MONOMER or MetaCyc_GJAL_4308_MONOMER or MetaCyc_GJAL_4325_MONOMER